One subsystem of iFap484 (opencobra/cobratoolbox), a genome-scale metabolic model of an organism or community that the file does not name: 1 reaction.

Boundary reactions, extracellular space, both ways: Cadmium_Cd.

Subsystem: Cadmium/Exchange